Nucleotide salvage pathway in Enterococcus faecium F9730129 1
Subsystem of AGORA2 Enterococcus faecium F9730129 1, a genome-scale metabolic model of Enterococcus faecium F9730129 1, version 2.01. It holds 4 reactions and 4 genes.

- Adenine + 5-Phospho-alpha-D-ribose 1-diphosphate => AMP + Diphosphate in the cytosol. Adenine Phosphoribosyltransferase (EC 2.4.2.7, 2.4.2.8), encoded by SMS_RS14965.
- Guanine + 5-Phospho-alpha-D-ribose 1-diphosphate => GMP + Diphosphate in the cytosol. Guanine Phosphoribosyltransferase (EC 2.4.2.22, 2.4.2.7, 2.4.2.8), encoded by SMS_RS10140.
- Hypoxanthine + 5-Phospho-alpha-D-ribose 1-diphosphate => IMP + Diphosphate in the cytosol. Hypoxanthine Phosphoribosyltransferase (Hypoxanthine) (EC 2.4.2.8), encoded by SMS_RS10140.
- 5-Phospho-alpha-D-ribose 1-diphosphate + uracil => Diphosphate + UMP in the cytosol. uracil phosphoribosyltransferase (EC 2.4.2.9), encoded by (SMS_RS12255 or SMS_RS14765) and SMS_RS14765.